Methane metabolism in Methylorubrum populi BJ001
Subsystem of KBase model GCF_000019945.1, a genome-scale metabolic model of Methylorubrum populi BJ001. It holds 5 reactions and 7 genes.
The model file names no subsystems; reactions are grouped by the subsystem or pathway that their identifiers have in BiGG, VMH, KEGG or MetaCyc, so a group may be only a fragment of its pathway.

- H2O + D-fructose-1,6-bisphosphate -> Phosphate + D-fructose-6-phosphate in the cytosol. D-Fructose-1,6-bisphosphate 1-phosphohydrolase (EC 3.1.3.11), encoded by glpX or MPOP_RS04595. KEGG R00762.
- D-fructose-1,6-bisphosphate <-> Glycerone-phosphate + Glyceraldehyde3-phosphate in the cytosol. D-fructose-1,6-bisphosphate D-glyceraldehyde-3-phosphate-lyase (glycerone-phosphate-forming) (EC 4.1.2.13), encoded by fba. KEGG R01068.
- H+ + Coenzyme F420 + 5,10-Methylenetetrahydromethanopterin <-> Reduced coenzyme F420 + 5,10-Methenyltetrahydromethanopterin in the cytosol. 5,10-Methylenetetrahydromethanopterin:coenzyme-F420 oxidoreductase (EC 1.12.98.2, 1.5.98.1, 1.5.99.9), encoded by mtdB and MPOP_RS08750. KEGG R04456.
- H2O + 5,10-Methenyltetrahydromethanopterin <-> H+ + 5-Formyl-H4MPT in the cytosol. 5,10-Methenyltetrahydromethanopterin 10-hydrolase (decyclizing) (EC 3.5.4.27), encoded by mch. KEGG R03464.
- Methanofuran + 5-Formyl-H4MPT -> H+ + Formylmethanofuran + H4MPT in the cytosol. Formylmethanofuran:5,6,7,8-tetrahydromethanopterin 5-formyltransferase (EC 2.3.1.101), encoded by fhcD. KEGG R03390.